SRR9275076.asm1 (Gibbons-Lab/2021_microbiome_course_data): Transport (part 2 of 2)
Organism: an organism or community that the file does not name
173 reactions and 117 genes.
The model file names no subsystems; reactions are grouped by the subsystem or pathway that their identifiers have in BiGG, VMH, KEGG or MetaCyc, so a group may be only a fragment of its pathway.

87. D-Malate transport (transport mechanism unknown - evidence from biolog data)
   D-Malate [extracellular space] <=> D-Malate [cytosol]

88. Mannobiose transport via ABC transporter
   ATP [cytosol] + H2O [cytosol] + Mannobiose (beta-1,4) [extracellular space] => ADP [cytosol] + H+ [cytosol] + Mannobiose (beta-1,4) [cytosol] + Phosphate [cytosol]
   Genes: k141_27_92
   MetaNetX MNXR101393

89. Mannotriose transport via ABC transporter
   ATP [cytosol] + H2O [cytosol] + Mannotriose (beta-1,4) [extracellular space] => ADP [cytosol] + H+ [cytosol] + Mannotriose (beta-1,4) [cytosol] + Phosphate [cytosol]
   Genes: k141_27_92
   MetaNetX MNXR101398

90. Mannotetraose transport via ABC transporter
   ATP [cytosol] + H2O [cytosol] + Mannotetraose [extracellular space] => ADP [cytosol] + H+ [cytosol] + Mannotetraose [cytosol] + Phosphate [cytosol]
   Genes: k141_27_92
   MetaNetX MNXR101399

91. D-mannose transport via PEP:Pyr PTS
   D-Mannose [extracellular space] + Phosphoenolpyruvate [cytosol] => D-Mannose 6-phosphate [cytosol] + Pyruvate [cytosol]
   Genes: k141_37_200 or (k141_37_200 and k141_37_399)
   MetaNetX MNXR101401

92. Melibiose transport via ABC system (import)
   ATP [cytosol] + H2O [cytosol] + Melibiose [extracellular space] => ADP [cytosol] + H+ [cytosol] + Melibiose [cytosol] + Phosphate [cytosol]
   Genes: k141_31_49 and k141_31_50
   MetaNetX MNXR138586

93. D-methionine transport via ABC system
   ATP [cytosol] + H2O [cytosol] + D-Methionine [extracellular space] => ADP [cytosol] + H+ [cytosol] + D-Methionine [cytosol] + Phosphate [cytosol]
   Genes: (k141_27_23 and k141_27_24 and k141_27_25) or (k141_37_508 and k141_37_509 and k141_37_536)
   Rhea 29767, 29768; MetaNetX MNXR101472

94. L-Methionine S-oxide transport via ABC system
   ATP [cytosol] + H2O [cytosol] + L-Methionine Sulfoxide [extracellular space] => ADP [cytosol] + H+ [cytosol] + L-Methionine Sulfoxide [cytosol] + Phosphate [cytosol]
   Genes: k141_27_23 and k141_27_25

95. L-Methionine R-oxide transport via ABC system
   ATP [cytosol] + H2O [cytosol] + L-methionine-R-sulfoxide [extracellular space] => ADP [cytosol] + H+ [cytosol] + L-methionine-R-sulfoxide [cytosol] + Phosphate [cytosol]
   Genes: k141_27_23 and k141_27_25

96. L methionine R oxide transport via ABC system
   ATP [cytosol] + H2O [cytosol] + L methionine R oxide [extracellular space] => ADP [cytosol] + H+ [cytosol] + L methionine R oxide [cytosol] + Phosphate [cytosol]
   Genes: (k141_27_23 and k141_27_24 and k141_27_25) or (k141_37_508 and k141_37_509 and k141_37_536)
   MetaNetX MNXR101487

97. L methionine S oxide transport via ABC system
   ATP [cytosol] + H2O [cytosol] + L Methionine S oxide [extracellular space] => ADP [cytosol] + H+ [cytosol] + L Methionine S oxide [cytosol] + Phosphate [cytosol]
   Genes: (k141_27_23 and k141_27_24 and k141_27_25) or (k141_37_508 and k141_37_509 and k141_37_536)
   MetaNetX MNXR101482

98. L-methionine transport via ABC system
   ATP [cytosol] + H2O [cytosol] + L-Methionine [extracellular space] => ADP [cytosol] + H+ [cytosol] + L-Methionine [cytosol] + Phosphate [cytosol]
   Genes: k141_11_49 or k141_11_50 or k141_22_121 or k141_27_25 or k141_37_509 or (k141_27_23 and k141_27_25) or (k141_27_23 and k141_27_24 and k141_27_25) or (k141_37_508 and k141_37_509 and k141_37_536)
   Rhea 29779, 29780; MetaNetX MNXR101489

99. Mannitol transport via PEP:Pyr PTS
   D-Mannitol [extracellular space] + Phosphoenolpyruvate [cytosol] => D-Mannitol 1-phosphate [cytosol] + Pyruvate [cytosol]
   Genes: k141_37_200
   MetaNetX MNXR101677

100. Methanesulfonate transport via ABC system
   ATP [cytosol] + H2O [cytosol] + Methanesulfonate [extracellular space] => ADP [cytosol] + H+ [cytosol] + Methanesulfonate [cytosol] + Phosphate [cytosol]
   Genes: k141_37_438
   MetaNetX MNXR101741

101. Sodium proton antiporter (H:NA is 2)
   2 H+ [extracellular space] + Sodium [cytosol] => 2 H+ [cytosol] + Sodium [extracellular space]
   Genes: k141_37_150
   Rhea 29251, 29252; MetaNetX MNXR101915

102. Nickel transport via ABC system, EC 3.6.3.24
   ATP [cytosol] + H2O [cytosol] + Nickel [extracellular space] => ADP [cytosol] + H+ [cytosol] + Nickel [cytosol] + Phosphate [cytosol]
   Genes: k141_27_124 or k141_27_24 or (k141_27_124 and k141_27_90) or (k141_37_516 and k141_37_517 and k141_37_519)
   Rhea 15557, 15558; MetaNetX MNXR101959

103. OXAt_1
   Oxalate [extracellular space] <=> Oxalate [cytosol]

104. L phenylalanine reversible transport via proton symport
   H+ [extracellular space] + L-Phenylalanine [extracellular space] => H+ [cytosol] + L-Phenylalanine [cytosol]
   Genes: k141_37_122 or (k141_37_109 and k141_37_331)
   Rhea 28923, 28924; MetaNetX MNXR102635

105. Phosphate transport via ABC system, EC 3.6.3.27
   ATP [cytosol] + H2O [cytosol] + Phosphate [extracellular space] => ADP [cytosol] + H+ [cytosol] + 2 Phosphate [cytosol]
   Genes: k141_37_313 or k141_37_314 or k141_37_315 or (k141_37_313 and k141_37_315) or (k141_37_314 and k141_37_315) or (k141_37_312 and k141_37_314 and k141_37_315) or (k141_37_313 and k141_37_314 and k141_37_315) or (k141_37_312 and k141_37_313 and k141_37_314 and k141_37_315)
   Rhea 24440, 24441; MetaNetX MNXR102870

106. Propanoyl phosphate transport (transport mechanism unknown - evidence from biolog data)
   Propanoyl phosphate [extracellular space] <=> Propanoyl phosphate [cytosol]

107. Diphosphate transport in via ABC system
   ATP [cytosol] + H2O [cytosol] + Diphosphate [extracellular space] => ADP [cytosol] + H+ [cytosol] + Phosphate [cytosol] + Diphosphate [cytosol]
   Genes: k141_37_315
   MetaNetX MNXR103111

108. Tripeptide Opp3 transport
   ATP [cytosol] + H2O [cytosol] + Proline-histidine-glutamine tripeptide [extracellular space] => ADP [cytosol] + H+ [cytosol] + Phosphate [cytosol] + Proline-histidine-glutamine tripeptide [cytosol]
   Genes: k141_27_89 and k141_27_91 and k141_37_519

109. L-proline transport via ABC system
   ATP [cytosol] + H2O [cytosol] + L-Proline [extracellular space] => ADP [cytosol] + H+ [cytosol] + Phosphate [cytosol] + L-Proline [cytosol]
   Genes: k141_11_49 or k141_11_50 or k141_22_121 or k141_25_181 or k141_27_25 or k141_37_509 or (k141_27_24 and k141_27_25)
   Rhea 29815, 29816; MetaNetX MNXR103210

110. Putrescine transport via ABC system, EC 3.6.3.31
   ATP [cytosol] + H2O [cytosol] + Putrescine [extracellular space] => ADP [cytosol] + H+ [cytosol] + Phosphate [cytosol] + Putrescine [cytosol]
   Genes: k141_11_27 or k141_30_39 or k141_37_224 or k141_37_501 or (k141_25_159 and k141_37_451)
   Rhea 29995, 29996; MetaNetX MNXR103338

111. Agmatine/putrescine antiporter (periplasm)
   Agmatine [periplasm] + Putrescine [cytosol] <=> Agmatine [cytosol] + Putrescine [periplasm]
   Genes: k141_37_109
   MetaNetX MNXR95553

112. Riboflavin transport in via proton symport
   H+ [extracellular space] + Riboflavin C17H20N4O6 [extracellular space] => H+ [cytosol] + Riboflavin C17H20N4O6 [cytosol]
   Genes: k141_11_27 and k141_25_237
   MetaNetX MNXR104030

113. L-Rhamnose transport (transport mechanism unknown - evidence from biolog data)
   L-Rhamnose [extracellular space] <=> L-Rhamnose [cytosol]

114. L-rhamnose transport (ATP-dependent)
   ATP [cytosol] + H2O [cytosol] + L-Rhamnose [extracellular space] => ADP [cytosol] + H+ [cytosol] + Phosphate [cytosol] + L-Rhamnose [cytosol]
   Genes: k141_27_122 and k141_27_125 and k141_27_89 and k141_27_90
   MetaNetX MNXR104040

115. Salicin transport via PEP:Pyr PTS
   Phosphoenolpyruvate [cytosol] + Salicin [extracellular space] => Pyruvate [cytosol] + Salicin 6-phosphate [cytosol]
   Genes: k141_37_200 or (k141_37_200 and k141_37_399)
   MetaNetX MNXR104266

116. Tripeptide transport
   ATP [cytosol] + H2O [cytosol] + Serine-glutamine-glycine tripeptide [extracellular space] => ADP [cytosol] + H+ [cytosol] + Phosphate [cytosol] + Serine-glutamine-glycine tripeptide [cytosol]
   Genes: k141_27_89 and k141_27_91 and k141_37_519

117. L-serine transport via ABC system (periplasm)
   ATP [cytosol] + H2O [cytosol] + L-Serine [periplasm] => ADP [cytosol] + H+ [cytosol] + Phosphate [cytosol] + L-Serine [cytosol]
   Genes: k141_37_478 and k141_37_78 and k141_37_79 and k141_37_80 and k141_37_81
   MetaNetX MNXR104351

118. L serine reversible transport via proton symport
   H+ [extracellular space] + L-Serine [extracellular space] => H+ [cytosol] + L-Serine [cytosol]
   Genes: k141_37_109 or k141_37_122
   Rhea 28887, 28888; MetaNetX MNXR104352

119. SKMt2
   H+ [extracellular space] + Shikimate [extracellular space] => H+ [cytosol] + Shikimate [cytosol]
   Genes: k141_37_92
   Rhea 28971, 28972; MetaNetX MNXR104393

120. Siderophore Mediated Iron Acquisition: Staphyloferrin A transport via ABC
   ATP [cytosol] + H2O [cytosol] + Iron bound extracellular staphyloferrin B [extracellular space] => ADP [cytosol] + Fe2+ [cytosol] + H+ [cytosol] + Phosphate [cytosol] + Staphyloferrin B [cytosol]
   Genes: k141_27_71

121. STFRNBt
   Staphyloferrin B [cytosol] => Staphyloferrin B [extracellular space]

122. Siderophore Mediated Iron Acquisition: Staphyloferrin B transport via ABC
   ATP [cytosol] + H2O [cytosol] + Iron bound extracellular staphyloferrin A [extracellular space] => ADP [cytosol] + Fe2+ [cytosol] + H+ [cytosol] + Phosphate [cytosol] + Staphyloferrin A [cytosol]
   Genes: k141_27_71

123. Siderophore Mediated Iron Acquisition: Staphyloferrin A export
   ATP [cytosol] + H2O [cytosol] + Staphyloferrin A [cytosol] => ADP [cytosol] + H+ [cytosol] + Phosphate [cytosol] + Staphyloferrin A [extracellular space]
   Genes: k141_27_71

124. Spermidine transport via ABC system, EC 3.6.3.31
   ATP [cytosol] + H2O [cytosol] + Spermidine [extracellular space] => ADP [cytosol] + H+ [cytosol] + Phosphate [cytosol] + Spermidine [cytosol]
   Genes: k141_11_27 or k141_30_39 or k141_37_501 or (k141_25_159 and k141_37_451)
   Rhea 29999, 30000; MetaNetX MNXR104494

125. Sucrose ABC transporter (periplasm)
   ATP [cytosol] + H2O [cytosol] + Sucrose [periplasm] => ADP [cytosol] + H+ [cytosol] + Phosphate [cytosol] + Sucrose [cytosol]
   Genes: k141_30_24 and k141_31_36 and k141_37_188
   MetaNetX MNXR104639

126. Sucrose transport via PEP:Pyr PTS
   Phosphoenolpyruvate [cytosol] + Sucrose [extracellular space] => Pyruvate [cytosol] + Sucrose 6-phosphate [cytosol]
   Genes: k141_37_200 or k141_37_399 or (k141_37_200 and k141_37_399)
   MetaNetX MNXR104643

127. Sulfate transport via ABC system, EC 3.6.3.25
   ATP [cytosol] + H2O [cytosol] + Sulfate [extracellular space] => ADP [cytosol] + H+ [cytosol] + Phosphate [cytosol] + Sulfate [cytosol]
   Genes: k141_27_153 or k141_27_94 or k141_37_224
   Rhea 10192, 10193; MetaNetX MNXR104655

128. Sulfur diffusion
   Sulfur [extracellular space] <=> Sulfur [cytosol]
   Genes: none (spontaneous)
   MetaNetX MNXR138845

129. Tartrate/succinate antiporter
   Succinate [cytosol] + L-tartrate [extracellular space] <=> Succinate [extracellular space] + L-tartrate [cytosol]
   Rhea 29259, 29260; MetaNetX MNXR104723

130. Taurine transport via ABC system, EC 3.6.3.36
   ATP [cytosol] + H2O [cytosol] + Taurine [extracellular space] => ADP [cytosol] + H+ [cytosol] + Phosphate [cytosol] + Taurine [cytosol]
   Genes: k141_25_101 or k141_37_438 or k141_40_31
   Rhea 14613, 14614; MetaNetX MNXR104732

131. Thiamine transport via ABC system
   ATP [cytosol] + H2O [cytosol] + Thiamin [extracellular space] => ADP [cytosol] + H+ [cytosol] + Phosphate [cytosol] + Thiamin [cytosol]
   Genes: k141_25_224
   MetaNetX MNXR138862

132. L threonine reversible transport via proton symport
   H+ [extracellular space] + L-Threonine [extracellular space] => H+ [cytosol] + L-Threonine [cytosol]
   Genes: k141_37_122
   Rhea 28883, 28884; MetaNetX MNXR104850

133. Trehalose  transport via ABC system
   ATP [cytosol] + H2O [cytosol] + Trehalose [extracellular space] => ADP [cytosol] + H+ [cytosol] + Phosphate [cytosol] + Trehalose [cytosol]
   Genes: k141_31_49 or (k141_30_24 and k141_30_6)
   MetaNetX MNXR104930

134. Trehalose transport via PEP:Pyr PTS, EC 2.7.1.69
   Phosphoenolpyruvate [cytosol] + Trehalose [extracellular space] => Pyruvate [cytosol] + Alpha,alpha'-Trehalose 6-phosphate [cytosol]
   Genes: k141_37_200
   MetaNetX MNXR104931

135. L tryptophan reversible transport via proton symport
   H+ [extracellular space] + L-Tryptophan [extracellular space] => H+ [cytosol] + L-Tryptophan [cytosol]
   Genes: k141_37_109 or k141_37_122
   Rhea 28879, 28880; MetaNetX MNXR104950

136. Thiosulfate transport via ABC system, EC 3.6.3.25
   ATP [cytosol] + H2O [cytosol] + Thiosulfate [extracellular space] => ADP [cytosol] + H+ [cytosol] + Phosphate [cytosol] + Thiosulfate [cytosol]
   Genes: k141_27_94
   Rhea 29871, 29872; MetaNetX MNXR104964

137. Trithionate transport
   Trithionate [extracellular space] => Trithionate [periplasm]
   MetaNetX MNXR104975

138. L tyrosine reversible transport via proton symport
   H+ [extracellular space] + L-Tyrosine [extracellular space] => H+ [cytosol] + L-Tyrosine [cytosol]
   Genes: k141_37_109 or k141_37_122
   Rhea 28875, 28876; MetaNetX MNXR105003

139. Urate permease
   H+ [extracellular space] + Urate [extracellular space] => H+ [cytosol] + Urate [cytosol]
   Genes: k141_22_38
   MetaNetX MNXR105146

140. Uracil transport in via proton symport
   H+ [extracellular space] + Uracil [extracellular space] => H+ [cytosol] + Uracil [cytosol]
   Genes: k141_25_127 or k141_25_210 or k141_40_35
   Rhea 29239, 29240; MetaNetX MNXR105148

141. L-valine transport via ABC system
   ATP [cytosol] + H2O [cytosol] + L-Valine [extracellular space] => ADP [cytosol] + H+ [cytosol] + Phosphate [cytosol] + L-Valine [cytosol]
   Genes: k141_11_49 or k141_11_50 or k141_22_121 or k141_37_509 or (k141_37_478 and k141_37_479 and k141_37_480 and k141_37_481 and k141_37_482)
   Rhea 29803, 29804; MetaNetX MNXR105187

142. L valine reversible transport via proton symport
   H+ [extracellular space] + L-Valine [extracellular space] => H+ [cytosol] + L-Valine [cytosol]
   Genes: k141_37_527 or (k141_40_16 and k141_40_17)
   MetaNetX MNXR105188

143. Xanthine transport in via proton symport
   H+ [extracellular space] + Xanthine [extracellular space] => H+ [cytosol] + Xanthine [cytosol]
   Genes: k141_22_38
   Rhea 29663, 29664; MetaNetX MNXR105227

144. Xylotriose ABC transport
   ATP [cytosol] + H2O [cytosol] + Xylotriose [extracellular space] => ADP [cytosol] + H+ [cytosol] + Phosphate [cytosol] + Xylotriose [cytosol]
   Genes: k141_22_43
   MetaNetX MNXR105250

145. Oligo-xylan ABC transport
   ATP [cytosol] + H2O [cytosol] + Xylan (4 backbone units, 1 glcur side chain) [extracellular space] => ADP [cytosol] + H+ [cytosol] + Phosphate [cytosol] + Xylan (4 backbone units, 1 glcur side chain) [cytosol]
   Genes: k141_22_43 or (k141_27_122 and k141_27_89 and k141_27_90)
   MetaNetX MNXR105251

146. Xylobiose ABC transport
   ATP [cytosol] + H2O [cytosol] + Xylobiose [extracellular space] => ADP [cytosol] + H+ [cytosol] + Phosphate [cytosol] + Xylobiose [cytosol]
   Genes: k141_22_43
   MetaNetX MNXR105252

147. D-xylose transport via ABC system
   ATP [cytosol] + H2O [cytosol] + D-Xylose [extracellular space] => ADP [cytosol] + H+ [cytosol] + Phosphate [cytosol] + D-Xylose [cytosol]
   Genes: k141_22_43 or (k141_25_224 and k141_37_78) or (k141_27_122 and k141_27_89 and k141_27_90)
   Rhea 29899, 29900; MetaNetX MNXR105268

148. D-xylose transport in via proton symport
   H+ [extracellular space] + D-Xylose [extracellular space] => H+ [cytosol] + D-Xylose [cytosol]
   Genes: k141_30_39 or k141_31_17
   Rhea 28959, 28960; MetaNetX MNXR105271

149. Facilitated diffusion
   Folate [extracellular space] => Folate [cytosol]
   Genes: k141_11_27 and k141_25_237
   MetaNetX MNXR105408

150. Acetoin transport via ABC system
   R Acetoin [extracellular space] + ATP [cytosol] + H2O [cytosol] => R Acetoin [cytosol] + ADP [cytosol] + H+ [cytosol] + Phosphate [cytosol]
   Genes: k141_11_24 or (k141_25_181 and k141_37_543 and k141_37_545)
   MetaNetX MNXR95424

151. Acetoin efflux  via ABC system
   R Acetoin [cytosol] + ATP [cytosol] + H2O [cytosol] => R Acetoin [extracellular space] + ADP [cytosol] + H+ [cytosol] + Phosphate [cytosol]
   Genes: k141_25_181 and k141_37_543 and k141_37_545
   MetaNetX MNXR95425

152. Cadminum transport out via antiport
   Cadmium [cytosol] + H+ [extracellular space] + Potassium [extracellular space] => Cadmium [extracellular space] + H+ [cytosol] + Potassium [cytosol]
   Genes: k141_27_146
   MetaNetX MNXR96498

153. Potassium transport via uniport (facilitated diffusion)
   Potassium [extracellular space] <=> Potassium [cytosol]
   Genes: k141_25_187
   Rhea 29463, 29464; MetaNetX MNXR100950

154. Ammonium transport out via K+ antiport
   Potassium [cytosol] + Ammonium [extracellular space] => Potassium [extracellular space] + Ammonium [cytosol]
   Genes: k141_37_151
   MetaNetX MNXR101952

155. Potassium ABC transporter, EC 3.6.3.10, 3.6.3.12
   ATP [cytosol] + H2O [cytosol] + Potassium [extracellular space] => ADP [cytosol] + H+ [cytosol] + Potassium [cytosol] + Phosphate [cytosol]
   Genes: k141_37_63
   Rhea 16777, 16778; MetaNetX MNXR100657

156. Zinc transport out via antiport
   H+ [extracellular space] + Potassium [extracellular space] + Zinc [cytosol] => H+ [cytosol] + Potassium [cytosol] + Zinc [extracellular space]
   Genes: k141_27_146
   MetaNetX MNXR105279

157. Zinc transport via ABC system, EC 3.6.3.5
   ATP [cytosol] + H2O [cytosol] + Zinc [extracellular space] => ADP [cytosol] + H+ [cytosol] + Phosphate [cytosol] + Zinc [cytosol]
   Genes: k141_22_103 or k141_22_16 or k141_22_17 or k141_27_153 or k141_37_63 or (k141_22_17 and k141_22_18) or (k141_37_516 and k141_37_517 and k141_37_519)
   Rhea 29795, 29796; MetaNetX MNXR105281

158. Choline transport via ABC system
   ATP [cytosol] + Choline [extracellular space] + H2O [cytosol] => ADP [cytosol] + Choline [cytosol] + H+ [cytosol] + Phosphate [cytosol]
   Genes: k141_25_209 or k141_27_71 or (k141_25_181 and k141_32_11)
   Rhea 38715, 38716; MetaNetX MNXR96691

159. T00114b
   ATP [cytosol] + Choline [cytosol] + H2O [cytosol] => ADP [cytosol] + Choline [extracellular space] + H+ [cytosol] + Phosphate [cytosol]

160. Cobalt (Co+2) transport via diffusion (extracellular to cytoplasm)
   Co2+ [cytosol] <=> Co2+ [extracellular space]
   Genes: k141_25_116
   Rhea 28578, 28579; MetaNetX MNXR96821

161. Cobalt transport via ABC system
   ATP [cytosol] + Co2+ [extracellular space] + H2O [cytosol] => ADP [cytosol] + Co2+ [cytosol] + H+ [cytosol] + Phosphate [cytosol]
   Genes: k141_11_27 or k141_22_88 or k141_25_237 or (k141_37_516 and k141_37_517 and k141_37_519)
   Rhea 32779, 32780; MetaNetX MNXR96862

162. Copper transport via ABC system, EC 3.6.3.4
   ATP [cytosol] + Copper [extracellular space] + H2O [cytosol] => ADP [cytosol] + Copper [cytosol] + H+ [cytosol] + Phosphate [cytosol]
   Genes: k141_7_12
   Rhea 10376, 10377; MetaNetX MNXR96952

163. Copper export via ATPase, EC 3.6.3.4
   ATP [cytosol] + Copper [cytosol] + H2O [cytosol] => ADP [cytosol] + Copper [extracellular space] + H+ [cytosol] + Phosphate [cytosol]
   Genes: k141_7_12
   Rhea 10376, 10377; MetaNetX MNXR96950

164. Magnesium transport via ABC system, EC 3.6.3.2
   ATP [cytosol] + H2O [cytosol] + Magnesium [extracellular space] => ADP [cytosol] + H+ [cytosol] + Magnesium [cytosol] + Phosphate [cytosol]
   Genes: k141_25_116
   Rhea 10260, 10261; MetaNetX MNXR101505

165. Magnesium transport in/out via permease (no H+)
   Magnesium [cytosol] <=> Magnesium [extracellular space]
   Genes: k141_25_116
   Rhea 29827, 29828; MetaNetX MNXR101507

166. Manganese transport via ABC system, EC 3.6.3.35
   ATP [cytosol] + H2O [cytosol] + Manganese [extracellular space] => ADP [cytosol] + H+ [cytosol] + Manganese [cytosol] + Phosphate [cytosol]
   Genes: k141_25_88 or k141_27_153 or (k141_22_16 and k141_22_17) or (k141_22_17 and k141_22_18)
   Rhea 17365, 17366; MetaNetX MNXR101680

167. T0034b, EC 3.6.3.35
   ATP [cytosol] + H2O [cytosol] + Manganese [cytosol] => ADP [cytosol] + H+ [cytosol] + Manganese [extracellular space] + Phosphate [cytosol]
   Genes: k141_22_16

168. Manganese transport in via proton symport
   H+ [extracellular space] + Manganese [extracellular space] => H+ [cytosol] + Manganese [cytosol]
   Genes: k141_32_98
   Rhea 29007, 29008; MetaNetX MNXR101681

169. Mn2t
   2 H+ [extracellular space] + Manganese [cytosol] => 2 H+ [cytosol] + Manganese [extracellular space]
   Genes: k141_32_98

170. Molybdate transport via ABC system, EC 3.6.3.29
   ATP [cytosol] + H2O [cytosol] + Molybdate [extracellular space] => ADP [cytosol] + H+ [cytosol] + Molybdate [cytosol] + Phosphate [cytosol]
   Genes: k141_25_224 and k141_37_451
   Rhea 22020, 22021; MetaNetX MNXR101689

171. T06232b, EC 3.6.3.29
   ATP [cytosol] + H2O [cytosol] + Molybdate [cytosol] => ADP [cytosol] + H+ [cytosol] + Molybdate [extracellular space] + Phosphate [cytosol]
   Genes: k141_25_224 and k141_37_451

172. D-ribose transport via ABC system, EC 3.6.3.17
   ATP [cytosol] + H2O [cytosol] + D-Ribose [extracellular space] => ADP [cytosol] + H+ [cytosol] + Phosphate [cytosol] + D-Ribose [cytosol]
   Genes: k141_22_60 or k141_22_88 or k141_30_38 or k141_32_11 or (k141_30_24 and k141_30_6) or (k141_30_24 and k141_37_187 and k141_37_460 and k141_37_462)
   Rhea 29903, 29904; MetaNetX MNXR104034

173. D ribose transport out via ABC system
   ATP [cytosol] + H2O [cytosol] + D-Ribose [cytosol] => ADP [cytosol] + H+ [cytosol] + Phosphate [cytosol] + D-Ribose [extracellular space]
   Genes: k141_22_88
   Rhea 29903, 29904; MetaNetX MNXR104035